De Novo Triacylglycerol Biosynthesis TG(21:0/10:0/a-13:0) (SMP0035297, PW036199)

Organism: Homo sapiens
Category: Metabolic

Reactions:
1. NADH + Dihydroxyacetone phosphate + Hydrogen Ion => NAD + Glycerol 3-phosphate; catalysed by Glycerol-3-phosphate dehydrogenase [NAD(+)], cytoplasmic (GPD1)
2. Heneicosanoyl-CoA + Glycerol 3-phosphate => Coenzyme A + LPA(21:0/0:0); catalysed by Glycerol-3-phosphate acyltransferase 1, mitochondrial (GPAM)
3. LPA(21:0/0:0) + Decanoyl-CoA => Coenzyme A + PA(21:0/10:0); catalysed by 1-acyl-sn-glycerol-3-phosphate acyltransferase alpha (AGPAT1)
4. Water + PA(21:0/10:0) => DG(21:0/10:0/0:0) + Phosphate; catalysed by Phosphatidate phosphatase LPIN1 (LPIN1)
5. Anteisotridecanoyl-CoA + DG(21:0/10:0/0:0) => Coenzyme A + TG(21:0/10:0/a-13:0); catalysed by Diacylglycerol O-acyltransferase 1 (DGAT1)

Linked pathways:
Glycolysis via Dihydroxyacetone phosphate

Proteins:
Glycerol-3-phosphate acyltransferase 1, mitochondrial (GPAM, Q9HCL2); Glycerol-3-phosphate dehydrogenase [NAD(+)], cytoplasmic (GPD1, P21695); 1-acyl-sn-glycerol-3-phosphate acyltransferase alpha (AGPAT1, Q99943); Diacylglycerol O-acyltransferase 1 (DGAT1, O75907); Phosphatidate phosphatase LPIN1 (LPIN1, Q14693)

Metabolites:
Anteisotridecanoyl-CoA; Coenzyme A; DG(21:0/10:0/0:0); Decanoyl-CoA; Dihydroxyacetone phosphate; Glycerol 3-phosphate; Heneicosanoyl-CoA; Hydrogen Ion; LPA(21:0/0:0); NAD; NADH; PA(21:0/10:0); Phosphate; TG(21:0/10:0/a-13:0); Water

Summary:
A triglyceride (TG, triacylglycerol, TAG, or triacylglyceride) is an ester derived from glycerol and three fatty acids. Triglycerides are the main constituents of body fat in humans and other animals, as well as vegetable fat. They are also present in the blood to enable the bidirectional transference of adipose fat and blood glucose from the liver, and are a major component of human skin oils. (Wikipedia) De novo biosynthesis of triglycerides is also known as the phosphatidic acid pathway, and it is mainly associated with the liver and adipose tissue. All membrane-localized enzymes are coloured dark green in the image. First, dihydroxyacetone phosphate (or glycerone phosphate) from glycolysis is used by the cytosolic enzyme glycerol-3-phosphate dehydrogenase [NAD(+)] to synthesize sn-glycerol 3-phosphate. Second, the mitochondrial outer membrane enzyme glycerol-3-phosphate acyltransferase esterifies an acyl-group to the sn-1 position of sn-glycerol 3-phosphate to form 1-acyl-sn-glycerol 3-phosphate (lysophosphatidic acid or LPA). The next three steps are localized to the endoplasmic reticulum membrane. The enzyme 1-acyl-sn-glycerol-3-phosphate acyltransferase converts LPA into phosphatidic acid (1,2-diacyl-sn-glycerol 3-phosphate) by esterifying an acyl-group to the sn-2 position of the glycerol backbone. Next, magnesium-dependent phosphatidate phosphatase catalyzes the conversion of phosphatidic acid into diacylglycerol. Last, the enzyme diacylglycerol O-acyltransferase synthesizes triacylglycerol from diacylglycerol and a fatty acyl-CoA.

References:
PMID 18238778, PMID 21873652, PMID 16214399, PMID 8944226, PMID 24549054, PMID 7772607, PMID 14702039, PMID 17974005